One subsystem of P2_D9 (Mvgnu/glyclact), a genome-scale metabolic model of an organism or community that the file does not name: 5 reactions and 3 genes.
The model file names no subsystems; reactions are grouped by the subsystem or pathway that their identifiers have in BiGG, VMH, KEGG or MetaCyc, so a group may be only a fragment of its pathway.

1. Adenosine 5'-phosphosulfate reductase;, EC 1.8.4.10
   Adenosine 5'-phosphosulfate + Reduced thioredoxin -> AMP + 2 H+ + Sulfite + Oxidized thioredoxin  (cytosol)
   Genes: EIOIGFPH_02473

2. Thiosulfate Reductase, EC 2.8.1.3
   Oxidized glutathione + Hydrogen sulfide + Sulfite -> 2 Reduced glutathione + Thiosulfate  (cytosol)

3. Adenosine 5  phosphosulfate reductase
   Adenosine 5'-phosphosulfate + Glutaredoxin (reduced) -> AMP + Glutaredoxin (oxidized) + 2 H+ + Sulfite  (cytosol)
   Genes: EIOIGFPH_04398 or EIOIGFPH_04412

4. FMNH2 dependent monooxygenase  pentanesulfonate
   Reduced FMN + O2 + Pentanesulfonate -> FMN C17H19N4O9P + H2O + H+ + Pentanal + Sulfite  (cytosol)

5. Metanesulfonate reductase  NADPH2, EC 1.8.2.2
   Methanethiol + 3 H2O + 3 NADP+ <-> 4 H+ + Methanesulfonate + 3 NADPH  (cytosol)

Subsystem: Sulfur metabolism